A KEGG organism pathway
Organism: Sinorhizobium meliloti AK83 (Prokaryotes > Bacteria > Alphaproteobacteria > Sinorhizobium)
Projected from a reference pathway through KEGG orthologs, so not all of it need apply to this organism.

[Reaction sequence 1]
(1) Nitrate => Nitrite. Nitrite + Acceptor + H2O <=> Nitrate + Reduced acceptor (R00798, EC 1.7.99.-). Catalysed by assimilatory nitrate reductase catalytic subunit: Sinme_4606; nitrate reductase (cytochrome): Sinme_5891; nitrate reductase (cytochrome), electron transfer subunit: Sinme_5890.
(2) Nitrite => Ammonia. Ammonia + 3 NAD+ + 2 H2O <=> Nitrite + 3 NADH + 3 H+ (R00787, EC 1.7.1.4). Catalysed by nitrite reductase [NAD(P)H] small subunit: Sinme_4607; nitrite reductase [NAD(P)H] large subunit: Sinme_4608. Alternatively: Ammonia + 3 NADP+ + 2 H2O <=> Nitrite + 3 NADPH + 3 H+ (R00789, EC 1.7.1.4). Catalysed by nitrite reductase [NAD(P)H] small subunit: Sinme_4607; nitrite reductase [NAD(P)H] large subunit: Sinme_4608.

[Further reactions]
- Nitrogen => Ammonia. 16 ATP + Nitrogen + 8 Reduced ferredoxin + 8 H+ + 16 H2O <=> 16 Orthophosphate + 16 ADP + 8 Oxidized ferredoxin + 2 Ammonia + Hydrogen (R05185, EC 1.18.6.1). Catalysed by nitrogenase molybdenum-iron protein alpha chain: Sinme_6351; nitrogenase iron protein NifH: Sinme_6352; nitrogenase molybdenum-iron protein beta chain: Sinme_6350.
- Nitrate => Nitrite. 2 Ferrocytochrome + Nitrate <=> 2 Ferricytochrome + Nitrite + H2O (R03071, EC 1.9.6.1). Catalysed by nitrate reductase (cytochrome): Sinme_5891.

The pathway described above: Nitrogen cycle - Sinorhizobium meliloti AK83
KEGG pathway smk01310
Class: Pathway map

[Modules complete in this genome]
- Assimilatory nitrate reduction, nitrate => ammonia (M00531)
- Nitrogen fixation, nitrogen => ammonia (M00175)
